C5-Branched dibasic acid metabolism in Acinetobacter nosocomialis M2
Subsystem of 1343071.3 (emmamglass/ProbioticsAndWomensHealth), a genome-scale metabolic model of Acinetobacter nosocomialis M2. It holds 3 reactions and 4 genes.
The model file names no subsystems; reactions are grouped by the subsystem or pathway that their identifiers have in BiGG, VMH, KEGG or MetaCyc, so a group may be only a fragment of its pathway.
Identifiers like acb:A1S_2718 are KEGG genes, often of other species, which seem to stand in for this genome's matching genes.

reaction | equation | compartment | EC | gene rule | PMID
Itaconate--CoA ligase (ADP-forming) | Itaconate + ATP + CoA <=> Itaconyl-CoA + ADP + Phosphate | cytosol | 6.2.1.5 | acb:A1S_2718 or ano:RR32_03985 | -
Succinyl-CoA:citramalate CoA-transferase | Succinyl-CoA + Itaconate <=> Succinate + Itaconyl-CoA | cytosol | 2.8.3.20, 2.8.3.7 | boh:AKI39_05275 or llg:44548918_02119 | -
Succinyl-CoA:citramalate CoA-transferase | S-Citramalate + Succinyl-CoA <=> L-Citramalyl-CoA + Succinate | cytosol | 2.8.3.7 | boh:AKI39_05275 or llg:44548918_02119 | -